A KEGG organism pathway
Organism: Tardiphaga sp. vice278 (Prokaryotes > Bacteria > Alphaproteobacteria > Tardiphaga)
Genes are placed on KEGG's reference pathway by orthology. The organism may not use every step.
Only part of this genome's gene assignments is listed here.

Reactions
Palmitoyl-CoA => Hexadecanoic acid. Palmitoyl-CoA + H2O <=> CoA + Hexadecanoic acid (R01274, EC 3.1.2.20). Catalysed by acyl-CoA thioesterase II: tesB (FNL53_01835).

This pathway is Biosynthesis of unsaturated fatty acids - Tardiphaga sp. vice278.
KEGG pathway tarc01040
Class: Metabolism > Lipid metabolism
